Porphyrin and chlorophyll metabolism in Limosilactobacillus fermentum
Subsystem of Lactobacillus fermentum strain 311 (Tjmoutinho/Lactobacillus), a genome-scale metabolic model of Limosilactobacillus fermentum. It holds 16 reactions and 2 genes.
The model file names no subsystems; reactions are grouped by the subsystem or pathway that their identifiers have in BiGG, VMH, KEGG or MetaCyc, so a group may be only a fragment of its pathway.

1. L-Glutamate:tRNA(Glu) ligase (AMP-forming), EC 6.1.1.17, 6.1.1.24
   ATP + L-Glutamate + tRNA-Glu → PPi + AMP + H+ + L-Glutamyl-tRNA-Glu  (cytosol)
   Genes: 1613_._166_._peg_._1100

2. precorrin-8X methylmutase, EC 5.4.1.2, 5.4.99.60
   2 H+ + Cobalt-precorrin 8 ⇌ Cobyrinate  (cytosol)
   Genes: 1613_._166_._peg_._1566

3. Precorrin 8X 11,12-methylmutase, EC 5.4.1.2, 5.4.99.61
   3 H+ + Precorrin 8 ⇌ Hydrogenobyrinate  (cytosol)
   Genes: 1613_._166_._peg_._1566

4. ATP:cobinamide Cobeta-adenosyltransferase, EC 2.5.1.17
   ATP + H+ + Cobinamide → Triphosphate + Adenosyl cobinamide  (cytosol)

5. Adenosyl cobinamide kinase, EC 2.7.1.156
   ATP + Adenosyl cobinamide → ADP + H+ + Adenosyl cobinamide phosphate  (cytosol)

6. Adenosyl cobinamide phosphate guanyltransferase, EC 2.7.7.62
   GTP + Adenosyl cobinamide phosphate → PPi + H+ + Adenosylcobinamide-GDP  (cytosol)

7. Adenosylcobalamin 5'-phosphate synthase, EC 2.7.8.26
   alpha-Ribazole + Adenosylcobinamide-GDP → H+ + GMP + Calomide  (cytosol)

8. Nicotinate-nucleotide:dimethylbenzimidazole phospho-D-ribosyltransferase, EC 2.4.2.21
   Nicotinate ribonucleotide + Dimethylbenzimidazole → H+ + Niacin + alpha-Ribazole 5'-phosphate  (cytosol)

9. alpha-ribazole 5-phosphate phosphatase, EC 3.1.3.73
   H2O + alpha-Ribazole 5'-phosphate → Phosphate + alpha-Ribazole  (cytosol)

10. protoheme ferro-lyase (protoporphyrin-forming), EC 4.99.1.1
   Heme + 2 H+ → Protoporphyrin + Fe2+  (cytosol)

11. Protoporphyrinogen-IX:oxygen oxidoreductase, EC 1.3.3.4
   6 H2O + 2 Protoporphyrin → 3 O2 + 2 ProtoporphyrinogenIX  (cytosol)

12. Coproporphyrinogen:oxygen oxidoreductase(decarboxylating), EC 1.3.3.3
   2 H2O + 2 CO2 + ProtoporphyrinogenIX → O2 + 2 H+ + CoproporphyrinogenIII  (cytosol)

13. Uroporphyrinogen-III carboxy-lyase, EC 4.1.1.37
   4 CO2 + CoproporphyrinogenIII → 4 H+ + UroporphyrinogenIII  (cytosol)

14. S-Adenosyl-L-methionine:uroporphyrin-III C-methyltransferase, EC 2.1.1.107
   2 S-Adenosyl-L-methionine + UroporphyrinogenIII → 2 S-Adenosyl-homocysteine + H+ + Precorrin 2  (cytosol)

15. S-Adenosyl-L-methionine:uroporphyrin-III C-methyltransferase, EC 1.3.1.76
   NAD + Precorrin 2 → NADH + 2 H+ + Sirohydrochlorin  (cytosol)

16. S-Adenosyl-L-methionine:uroporphyrin-III C-methyltransferase, EC 4.99.1.4
   Sirohydrochlorin + Fe2+ → 2 H+ + Siroheme  (cytosol)

Genes: 1613_._166_._peg_._1100, 1613_._166_._peg_._1566